One subsystem of 1236518.6 (emmamglass/ProbioticsAndWomensHealth), a genome-scale metabolic model of Prevotella scopos JCM 17725: 13 reactions and 15 genes.
The model file names no subsystems; reactions are grouped by the subsystem or pathway that their identifiers have in BiGG, VMH, KEGG or MetaCyc, so a group may be only a fragment of its pathway.
Gene identifiers with a prefix, such as pmz:HMPREF0659_A5557, appear to be sequence matches in KEGG and can belong to other species.

- Saccharopine + H2O + NAD <-> NADH + 2-Oxoglutarate + L-Lysine + H+ in the cytosol. N6-(L-1,3-Dicarboxypropyl)-L-Lysine:Nad+ Oxidoreductase (L-Lysine-Forming) (EC 1.5.1.7), encoded by pmz:HMPREF0659_A5557.
- L-2-Aminoadipate + 2-Oxoglutarate <-> 2-Oxoadipate + L-Glutamate in the cytosol. 2-Aminoadipic Aminotransferase (EC 2.6.1.39), encoded by aar:Acear_1500.
- 2-Oxoglutarate + N-Succinyl-L-2,6-diaminopimelate <-> N-Succinyl-L-2-amino-6-oxopimelate + L-Glutamate in the cytosol. N-Succinyl-L-2,6-Diaminoheptanedioate:2-Oxoglutarate Amino-Transferase (EC 2.6.1.17), no gene assigned.
- H2O + Succinyl-CoA + tetrahydrodipicolinate <-> N-Succinyl-L-2-amino-6-oxopimelate + CoA in the cytosol. Succinyl-Coa:2,3,4,5-Tetrahydropyridine-2,6-Dicarboxylate N-Succinyltransferase (EC 2.3.1.117), no gene assigned.
- 2-Oxoglutarate + LL-2,6-Diaminopimelate -> H2O + L-Glutamate + H+ + tetrahydrodipicolinate in the cytosol. Ll-Dap Aminotransferase (EC 2.6.1.83), encoded by pje:CRM71_01075.
- tetrahydrodipicolinate + NAD <-> Dihydrodipicolinate + NADH + H+ in the cytosol. (S)-2,3,4,5-tetrahydropyridine-2,6-dicarboxylate:NAD(P)+ oxidoreductase (EC 1.3.1.26), encoded by pmz:HMPREF0659_A5067.
- NADP + tetrahydrodipicolinate <-> NADPH + H+ + Dihydrodipicolinate in the cytosol. (S)-2,3,4,5-tetrahydropyridine-2,6-dicarboxylate:NAD(P)+ oxidoreductase (EC 1.3.1.26), encoded by pmz:HMPREF0659_A5067.
- N-Succinyl-L-2,6-diaminopimelate + H2O <-> LL-2,6-Diaminopimelate + Succinate in the cytosol. N-Succinyl-LL-2,6-diaminoheptanedioate amidohydrolase (EC 3.5.1.18), encoded by siu:SII_1439.
- LL-2,6-Diaminopimelate <-> meso-2,6-Diaminopimelate in the cytosol. DAPE (EC 5.1.1.7), encoded by pje:CRM71_01080.
- meso-2,6-Diaminopimelate + UDP-N-acetylmuramoyl-L-alanyl-D-glutamate + ATP -> UDP-N-acetylmuramoyl-L-alanyl-D-gamma-glutamyl-meso-2-6-diaminopimelate + ADP + Phosphate + H+ in the cytosol. Udp-N-Acetylmuramoyl-L-Alanyl-D-Glutamate:(L)-Meso-2,6-Diaminoheptanedioate Gamma-Ligase (Adp-Forming) (EC 6.3.2.13), encoded by smur:BWP33_05770 or pmz:HMPREF0659_A5214.
- Ala-Ala + UDP-N-acetylmuramoyl-L-alanyl-D-gamma-glutamyl-meso-2-6-diaminopimelate + ATP <-> UDP-N-acetylmuramoyl-L-alanyl-D-glutamyl-6-carboxy-L-lysyl-D-alanyl- D-alanine + ADP + Phosphate + H+ in the cytosol. UDP-N-acetylmuramoyl-L-alanyl-D-glutamyl-meso-2,6-diaminopimeloyl-D-alanyl-D-alanine synthetase (EC 6.3.2.10, 6.3.2.15), encoded by pmz:HMPREF0659_A6237 or thu:AC731_011185 or dsf:UWK_01734 or hmo:HM1_1592.
- H+ + meso-2,6-Diaminopimelate -> L-Lysine + CO2 in the cytosol. DAP-decarboxylase (EC 4.1.1.20), encoded by pmz:HMPREF0659_A6514 or caer:CSV91_01285.
- H2O + NADP + meso-2,6-Diaminopimelate <-> L-2-Amino-6-oxopimelate + NADPH + NH3 + H+ in the cytosol. meso-2,6-diaminoheptanedioate:NADP+ oxidoreductase (deaminating) (EC 1.4.1.16), encoded by pmz:HMPREF0659_A6106.

Genes: pmz:HMPREF0659_A5067, pmz:HMPREF0659_A6237, thu:AC731_011185, dsf:UWK_01734, hmo:HM1_1592, smur:BWP33_05770, pmz:HMPREF0659_A5214, pmz:HMPREF0659_A6514, caer:CSV91_01285, aar:Acear_1500, pmz:HMPREF0659_A5557, siu:SII_1439, pje:CRM71_01080, pje:CRM71_01075, pmz:HMPREF0659_A6106

Subsystem: Lysine biosynthesis